Lactobacillus delbrueckii subsp. bulgaricus (Tjmoutinho/Lactobacillus): Transport
Organism: Lactobacillus delbrueckii subsp. bulgaricus
91 reactions and 74 genes.
The model file names no subsystems; reactions are grouped by the subsystem or pathway that their identifiers have in BiGG, VMH, KEGG or MetaCyc, so a group may be only a fragment of its pathway.

- H2O [cytosol] + ATP [cytosol] + L-methionine R-oxide [extracellular] -> ADP [cytosol] + Phosphate [cytosol] + H+ [cytosol] + L-methionine R-oxide [cytosol]. L-methionine R-oxide transport via ABC system, encoded by (1585_._15_._peg_._1889 or 1585_._15_._peg_._7) and 1585_._15_._peg_._5.
- H2O [cytosol] + ATP [cytosol] + Pb [cytosol] -> ADP [cytosol] + Phosphate [cytosol] + H+ [cytosol] + Pb [extracellular]. Lead (Pb+2) ABC transporter, encoded by 1585_._15_._peg_._140 or 1585_._15_._peg_._316.
- Glycine [extracellular] + H+ [extracellular] <-> Glycine [cytosol] + H+ [cytosol]. glycine transport in/out via proton symport (EC 2.A.3.1.-), encoded by 1585_._15_._peg_._1528.
- H2O [cytosol] + ATP [cytosol] + L-alanylglycine [extracellular] -> ADP [cytosol] + Phosphate [cytosol] + H+ [cytosol] + L-alanylglycine [cytosol]. oligopeptide-transporting ATPase (EC 3.6.3.23, 3.A.1.5.-), encoded by (1585_._15_._peg_._454 or 1585_._15_._peg_._558) or (1585_._15_._peg_._452 or 1585_._15_._peg_._560) or (1585_._15_._peg_._455 or 1585_._15_._peg_._559) or (1585_._15_._peg_._104 or 1585_._15_._peg_._105 or 1585_._15_._peg_._106 or 1585_._15_._peg_._1082 or 1585_._15_._peg_._1114 or 1585_._15_._peg_._13 or 1585_._15_._peg_._1344 or 1585_._15_._peg_._1345 or 1585_._15_._peg_._1346 or 1585_._15_._peg_._1347 or 1585_._15_._peg_._1471 or 1585_._15_._peg_._450 or 1585_._15_._peg_._451 or 1585_._15_._peg_._476 or 1585_._15_._peg_._477 or 1585_._15_._peg_._478 or 1585_._15_._peg_._562 or 1585_._15_._peg_._563 or 1585_._15_._peg_._564 or 1585_._15_._peg_._565 or 1585_._15_._peg_._567 or 1585_._15_._peg_._568 or 1585_._15_._peg_._569 or 1585_._15_._peg_._570 or 1585_._15_._peg_._623 or 1585_._15_._peg_._778 or 1585_._15_._peg_._779 or 1585_._15_._peg_._837).
- H2O [cytosol] + ATP [cytosol] + ala-L-Thr-L [extracellular] -> ADP [cytosol] + Phosphate [cytosol] + H+ [cytosol] + ala-L-Thr-L [cytosol]. Dipeptide transport via ABC system (ala-thr) (EC 3.A.1.5.-), encoded by (1585_._15_._peg_._454 or 1585_._15_._peg_._558) or (1585_._15_._peg_._452 or 1585_._15_._peg_._560) or (1585_._15_._peg_._455 or 1585_._15_._peg_._559) or (1585_._15_._peg_._104 or 1585_._15_._peg_._105 or 1585_._15_._peg_._106 or 1585_._15_._peg_._1082 or 1585_._15_._peg_._1114 or 1585_._15_._peg_._13 or 1585_._15_._peg_._1344 or 1585_._15_._peg_._1345 or 1585_._15_._peg_._1346 or 1585_._15_._peg_._1347 or 1585_._15_._peg_._1471 or 1585_._15_._peg_._450 or 1585_._15_._peg_._451 or 1585_._15_._peg_._476 or 1585_._15_._peg_._477 or 1585_._15_._peg_._478 or 1585_._15_._peg_._562 or 1585_._15_._peg_._563 or 1585_._15_._peg_._564 or 1585_._15_._peg_._565 or 1585_._15_._peg_._567 or 1585_._15_._peg_._568 or 1585_._15_._peg_._569 or 1585_._15_._peg_._570 or 1585_._15_._peg_._623 or 1585_._15_._peg_._778 or 1585_._15_._peg_._779 or 1585_._15_._peg_._837).
- H2O [cytosol] + ATP [cytosol] + ala-L-glu-L [extracellular] -> ADP [cytosol] + Phosphate [cytosol] + H+ [cytosol] + ala-L-glu-L [cytosol]. Dipeptide transport via ABC system (ala-glu) (EC 3.A.1.5.-), encoded by (1585_._15_._peg_._454 or 1585_._15_._peg_._558) or (1585_._15_._peg_._452 or 1585_._15_._peg_._560) or (1585_._15_._peg_._455 or 1585_._15_._peg_._559) or (1585_._15_._peg_._104 or 1585_._15_._peg_._105 or 1585_._15_._peg_._106 or 1585_._15_._peg_._1082 or 1585_._15_._peg_._1114 or 1585_._15_._peg_._13 or 1585_._15_._peg_._1344 or 1585_._15_._peg_._1345 or 1585_._15_._peg_._1346 or 1585_._15_._peg_._1347 or 1585_._15_._peg_._1471 or 1585_._15_._peg_._450 or 1585_._15_._peg_._451 or 1585_._15_._peg_._476 or 1585_._15_._peg_._477 or 1585_._15_._peg_._478 or 1585_._15_._peg_._562 or 1585_._15_._peg_._563 or 1585_._15_._peg_._564 or 1585_._15_._peg_._565 or 1585_._15_._peg_._567 or 1585_._15_._peg_._568 or 1585_._15_._peg_._569 or 1585_._15_._peg_._570 or 1585_._15_._peg_._623 or 1585_._15_._peg_._778 or 1585_._15_._peg_._779 or 1585_._15_._peg_._837).
- Phosphoenolpyruvate [cytosol] + Salicin [extracellular] <-> Pyruvate [cytosol] + Salicin-6P [cytosol]. salicin transport via PEP:Pyr PTS, encoded by 1585_._15_._peg_._220.
- Phosphoenolpyruvate [cytosol] + GLUM [extracellular] <-> Pyruvate [cytosol] + D-Glucosamine phosphate [cytosol]. D-glucosamine transport via PEP:Pyr PTS, encoded by 1585_._15_._peg_._220.
- Phosphoenolpyruvate [cytosol] + D-Fructose [extracellular] <-> Pyruvate [cytosol] + D-fructose-1-phosphate [cytosol]. D-fructose transport via PEP:Pyr PTS, encoded by 1585_._15_._peg_._220 and 1585_._15_._peg_._950 and 1585_._15_._peg_._950 and 1585_._15_._peg_._950.
- Phosphoenolpyruvate [cytosol] + D-Mannitol [extracellular] <-> Pyruvate [cytosol] + D-mannitol-1-phosphate [cytosol]. mannitol transport via PEP:Pyr PTS, encoded by 1585_._15_._peg_._220.
- Phosphoenolpyruvate [cytosol] + Maltose [extracellular] <-> Pyruvate [cytosol] + maltose-6-phosphate [cytosol]. maltose transport via PEP:Pyr PTS, encoded by 1585_._15_._peg_._220.
- Phosphoenolpyruvate [cytosol] + Sucrose [extracellular] <-> Pyruvate [cytosol] + 6-Phosphosucrose [cytosol]. sucrose transport via PEP:Pyr PTS, encoded by 1585_._15_._peg_._220.
- Phosphoenolpyruvate [cytosol] + Dulcose [extracellular] <-> Pyruvate [cytosol] + Galactitol 1-phosphate [cytosol]. Galactitol transport via PEP:Pyr PTS, encoded by 1585_._15_._peg_._220.
- Phosphoenolpyruvate [cytosol] + N-Acetyl-D-glucosamine [extracellular] <-> Pyruvate [cytosol] + N-Acetyl-D-glucosamine 6-phosphate [cytosol]. N-Acetyl-D-glucosamine transport via PEP:Pyr PTS, encoded by 1585_._15_._peg_._220.
- Phosphoenolpyruvate [cytosol] + Ursin [extracellular] <-> Pyruvate [cytosol] + Arbutin-6P [cytosol]. arbutin transport via PEP:Pyr PTS, encoded by 1585_._15_._peg_._220.
- Phosphoenolpyruvate [cytosol] + Sorbitol [extracellular] <-> Pyruvate [cytosol] + Sorbitol 6-phosphate [cytosol]. D-sorbitol transport via PEP:Pyr PTS, encoded by 1585_._15_._peg_._220.
- Phosphoenolpyruvate [cytosol] + D-Mannose [extracellular] <-> Pyruvate [cytosol] + D-mannose-6-phosphate [cytosol]. D-mannose transport via PEP:Pyr PTS, encoded by 1585_._15_._peg_._1531 or (1585_._15_._peg_._1532 and 1585_._15_._peg_._1533 and 1585_._15_._peg_._1533 and 1585_._15_._peg_._220).
- D-Glucose [extracellular] + Phosphoenolpyruvate [cytosol] <-> Pyruvate [cytosol] + D-glucose-6-phosphate [cytosol]. D-glucose transport via PEP:Pyr PTS, encoded by 1585_._15_._peg_._220.
- Phosphoenolpyruvate [cytosol] + TRHL [extracellular] <-> Pyruvate [cytosol] + Trehalose 6-phosphate [cytosol]. trehalose transport via PEP:Pyr PTS, encoded by 1585_._15_._peg_._220.
- Phosphoenolpyruvate [cytosol] + CELB [extracellular] <-> Pyruvate [cytosol] + cellobiose 6-phoshate [cytosol]. cellobiose transport via PEP:Pyr PTS, encoded by ((1585_._15_._peg_._1857 or 1585_._15_._peg_._251 or 1585_._15_._peg_._999) and 1585_._15_._peg_._997) or 1585_._15_._peg_._998.
- H2O [cytosol] + ATP [cytosol] + Cd2+ [cytosol] -> ADP [cytosol] + Phosphate [cytosol] + H+ [cytosol] + Cd2+ [extracellular]. Cadmium-translocating P-type ATPase (EC 3.6.3.3, 3.6.3.46, 3.A.3.-.-), encoded by 1585_._15_._peg_._140 or 1585_._15_._peg_._316.
- H2O [cytosol] -> H2O [extracellular]. H2Ot5, no gene assigned.
- H2O [cytosol] + ATP [cytosol] + Cys-Gly [extracellular] -> ADP [cytosol] + Phosphate [cytosol] + H+ [cytosol] + Cys-Gly [cytosol]. oligopeptide-transporting ATPase (EC 3.6.3.23, 3.A.1.5.-), encoded by (1585_._15_._peg_._454 or 1585_._15_._peg_._558) or (1585_._15_._peg_._452 or 1585_._15_._peg_._560) or (1585_._15_._peg_._455 or 1585_._15_._peg_._559) or (1585_._15_._peg_._104 or 1585_._15_._peg_._105 or 1585_._15_._peg_._106 or 1585_._15_._peg_._1082 or 1585_._15_._peg_._1114 or 1585_._15_._peg_._13 or 1585_._15_._peg_._1344 or 1585_._15_._peg_._1345 or 1585_._15_._peg_._1346 or 1585_._15_._peg_._1347 or 1585_._15_._peg_._1471 or 1585_._15_._peg_._450 or 1585_._15_._peg_._451 or 1585_._15_._peg_._476 or 1585_._15_._peg_._477 or 1585_._15_._peg_._478 or 1585_._15_._peg_._562 or 1585_._15_._peg_._563 or 1585_._15_._peg_._564 or 1585_._15_._peg_._565 or 1585_._15_._peg_._567 or 1585_._15_._peg_._568 or 1585_._15_._peg_._569 or 1585_._15_._peg_._570 or 1585_._15_._peg_._623 or 1585_._15_._peg_._778 or 1585_._15_._peg_._779 or 1585_._15_._peg_._837).
- NH3 [extracellular] <-> NH3 [cytosol]. Ammonia transport via diffusion, encoded by 1585_._15_._peg_._1089.
- L-Arginine [extracellular] + Ornithine [cytosol] <-> L-Arginine [cytosol] + Ornithine [extracellular]. arginine/ornithine antiporter, encoded by 1585_._15_._peg_._1368 or 1585_._15_._peg_._1885 or 1585_._15_._peg_._1886.
- H2O [cytosol] + ATP [cytosol] + Gly-Met [extracellular] -> ADP [cytosol] + Phosphate [cytosol] + H+ [cytosol] + Gly-Met [cytosol]. oligopeptide-transporting ATPase (EC 3.6.3.23, 3.A.1.5.-), encoded by (1585_._15_._peg_._454 or 1585_._15_._peg_._558) or (1585_._15_._peg_._452 or 1585_._15_._peg_._560) or (1585_._15_._peg_._455 or 1585_._15_._peg_._559) or (1585_._15_._peg_._104 or 1585_._15_._peg_._105 or 1585_._15_._peg_._106 or 1585_._15_._peg_._1082 or 1585_._15_._peg_._1114 or 1585_._15_._peg_._13 or 1585_._15_._peg_._1344 or 1585_._15_._peg_._1345 or 1585_._15_._peg_._1346 or 1585_._15_._peg_._1347 or 1585_._15_._peg_._1471 or 1585_._15_._peg_._450 or 1585_._15_._peg_._451 or 1585_._15_._peg_._476 or 1585_._15_._peg_._477 or 1585_._15_._peg_._478 or 1585_._15_._peg_._562 or 1585_._15_._peg_._563 or 1585_._15_._peg_._564 or 1585_._15_._peg_._565 or 1585_._15_._peg_._567 or 1585_._15_._peg_._568 or 1585_._15_._peg_._569 or 1585_._15_._peg_._570 or 1585_._15_._peg_._623 or 1585_._15_._peg_._778 or 1585_._15_._peg_._779 or 1585_._15_._peg_._837).
- H2O [cytosol] + ATP [cytosol] + Phosphate [extracellular] <-> ADP [cytosol] + 2 Phosphate [cytosol] + H+ [cytosol]. phosphate-transporting ATPase (EC 3.6.3.27, 3.A.1.7.-, 7.3.2.1), encoded by 1585_._15_._peg_._1353 and 1585_._15_._peg_._1354 and 1585_._15_._peg_._1355 and 1585_._15_._peg_._1356.
- H2O [cytosol] + ATP [cytosol] + L-Methionine [extracellular] -> ADP [cytosol] + Phosphate [cytosol] + L-Methionine [cytosol] + H+ [cytosol]. nonpolar-amino-acid-transporting ATPase (EC 3.6.3.22), encoded by (1585_._15_._peg_._1889 or 1585_._15_._peg_._7) and 1585_._15_._peg_._5.
- H2O [cytosol] + ATP [cytosol] + Zn2+ [extracellular] -> ADP [cytosol] + Phosphate [cytosol] + Zn2+ [cytosol] + H+ [cytosol]. zinc transport via ABC system (EC 3.A.1.15.-, 7.2.2.s), encoded by 1585_._15_._peg_._952.
- H2O [cytosol] + ATP [cytosol] + ala-L-asp-L [extracellular] -> ADP [cytosol] + Phosphate [cytosol] + H+ [cytosol] + ala-L-asp-L [cytosol]. oligopeptide-transporting ATPase (EC 3.6.3.23, 3.A.1.5.-), encoded by (1585_._15_._peg_._454 or 1585_._15_._peg_._558) or (1585_._15_._peg_._452 or 1585_._15_._peg_._560) or (1585_._15_._peg_._455 or 1585_._15_._peg_._559) or (1585_._15_._peg_._104 or 1585_._15_._peg_._105 or 1585_._15_._peg_._106 or 1585_._15_._peg_._1082 or 1585_._15_._peg_._1114 or 1585_._15_._peg_._13 or 1585_._15_._peg_._1344 or 1585_._15_._peg_._1345 or 1585_._15_._peg_._1346 or 1585_._15_._peg_._1347 or 1585_._15_._peg_._1471 or 1585_._15_._peg_._450 or 1585_._15_._peg_._451 or 1585_._15_._peg_._476 or 1585_._15_._peg_._477 or 1585_._15_._peg_._478 or 1585_._15_._peg_._562 or 1585_._15_._peg_._563 or 1585_._15_._peg_._564 or 1585_._15_._peg_._565 or 1585_._15_._peg_._567 or 1585_._15_._peg_._568 or 1585_._15_._peg_._569 or 1585_._15_._peg_._570 or 1585_._15_._peg_._623 or 1585_._15_._peg_._778 or 1585_._15_._peg_._779 or 1585_._15_._peg_._837).
- H2O [cytosol] + ATP [cytosol] + Gly-Phe [extracellular] -> ADP [cytosol] + Phosphate [cytosol] + H+ [cytosol] + Gly-Phe [cytosol]. Gly-Phe ABC transporters (EC 3.A.1.5.-), encoded by (1585_._15_._peg_._454 or 1585_._15_._peg_._558) or (1585_._15_._peg_._452 or 1585_._15_._peg_._560) or (1585_._15_._peg_._455 or 1585_._15_._peg_._559) or (1585_._15_._peg_._104 or 1585_._15_._peg_._105 or 1585_._15_._peg_._106 or 1585_._15_._peg_._1082 or 1585_._15_._peg_._1114 or 1585_._15_._peg_._13 or 1585_._15_._peg_._1344 or 1585_._15_._peg_._1345 or 1585_._15_._peg_._1346 or 1585_._15_._peg_._1347 or 1585_._15_._peg_._1471 or 1585_._15_._peg_._450 or 1585_._15_._peg_._451 or 1585_._15_._peg_._476 or 1585_._15_._peg_._477 or 1585_._15_._peg_._478 or 1585_._15_._peg_._562 or 1585_._15_._peg_._563 or 1585_._15_._peg_._564 or 1585_._15_._peg_._565 or 1585_._15_._peg_._567 or 1585_._15_._peg_._568 or 1585_._15_._peg_._569 or 1585_._15_._peg_._570 or 1585_._15_._peg_._623 or 1585_._15_._peg_._778 or 1585_._15_._peg_._779 or 1585_._15_._peg_._837).
- H+ [extracellular] + D-Serine [extracellular] <-> H+ [cytosol] + D-Serine [cytosol]. D-serine transport via proton symport (EC 2.A.3.1.-), encoded by 1585_._15_._peg_._1528.
- L-Serine [extracellular] + H+ [extracellular] <-> L-Serine [cytosol] + H+ [cytosol]. SERt2 (EC 2.A.42.-.-), encoded by 1585_._15_._peg_._1528.
- H2O [cytosol] + ATP [cytosol] + D-Methionine [extracellular] -> ADP [cytosol] + Phosphate [cytosol] + H+ [cytosol] + D-Methionine [cytosol]. D-methionine transport via ABC system (EC 7.4.2.j), encoded by (1585_._15_._peg_._1889 or 1585_._15_._peg_._7) and 1585_._15_._peg_._5.
- H2O [cytosol] + ATP [cytosol] + Butyro-betaine [extracellular] -> ADP [cytosol] + Phosphate [cytosol] + H+ [cytosol] + Butyro-betaine [cytosol]. Butyro-betaine ABC transport, encoded by 1585_._15_._peg_._1555 and 1585_._15_._peg_._1555 and 1585_._15_._peg_._1556.
- H2O [cytosol] + ATP [cytosol] + Gly-Cys [extracellular] -> ADP [cytosol] + Phosphate [cytosol] + H+ [cytosol] + Gly-Cys [cytosol]. Gly-Cys ABC transporters (EC 3.A.1.5.-), encoded by (1585_._15_._peg_._454 or 1585_._15_._peg_._558) or (1585_._15_._peg_._452 or 1585_._15_._peg_._560) or (1585_._15_._peg_._455 or 1585_._15_._peg_._559) or (1585_._15_._peg_._104 or 1585_._15_._peg_._105 or 1585_._15_._peg_._106 or 1585_._15_._peg_._1082 or 1585_._15_._peg_._1114 or 1585_._15_._peg_._13 or 1585_._15_._peg_._1344 or 1585_._15_._peg_._1345 or 1585_._15_._peg_._1346 or 1585_._15_._peg_._1347 or 1585_._15_._peg_._1471 or 1585_._15_._peg_._450 or 1585_._15_._peg_._451 or 1585_._15_._peg_._476 or 1585_._15_._peg_._477 or 1585_._15_._peg_._478 or 1585_._15_._peg_._562 or 1585_._15_._peg_._563 or 1585_._15_._peg_._564 or 1585_._15_._peg_._565 or 1585_._15_._peg_._567 or 1585_._15_._peg_._568 or 1585_._15_._peg_._569 or 1585_._15_._peg_._570 or 1585_._15_._peg_._623 or 1585_._15_._peg_._778 or 1585_._15_._peg_._779 or 1585_._15_._peg_._837).
- H+ [extracellular] + XAN [extracellular] <-> H+ [cytosol] + XAN [cytosol]. Xanthine ion-coupled transport (EC 2.A.40.-.-), encoded by 1585_._15_._peg_._548.
- H2O [cytosol] + ATP [cytosol] + Gly-Gln [extracellular] -> ADP [cytosol] + Phosphate [cytosol] + H+ [cytosol] + Gly-Gln [cytosol]. oligopeptide-transporting ATPase (EC 3.6.3.23, 3.A.1.5.-), encoded by (1585_._15_._peg_._454 or 1585_._15_._peg_._558) or (1585_._15_._peg_._452 or 1585_._15_._peg_._560) or (1585_._15_._peg_._455 or 1585_._15_._peg_._559) or (1585_._15_._peg_._104 or 1585_._15_._peg_._105 or 1585_._15_._peg_._106 or 1585_._15_._peg_._1082 or 1585_._15_._peg_._1114 or 1585_._15_._peg_._13 or 1585_._15_._peg_._1344 or 1585_._15_._peg_._1345 or 1585_._15_._peg_._1346 or 1585_._15_._peg_._1347 or 1585_._15_._peg_._1471 or 1585_._15_._peg_._450 or 1585_._15_._peg_._451 or 1585_._15_._peg_._476 or 1585_._15_._peg_._477 or 1585_._15_._peg_._478 or 1585_._15_._peg_._562 or 1585_._15_._peg_._563 or 1585_._15_._peg_._564 or 1585_._15_._peg_._565 or 1585_._15_._peg_._567 or 1585_._15_._peg_._568 or 1585_._15_._peg_._569 or 1585_._15_._peg_._570 or 1585_._15_._peg_._623 or 1585_._15_._peg_._778 or 1585_._15_._peg_._779 or 1585_._15_._peg_._837).
- H+ [extracellular] + Riboflavin [extracellular] <-> H+ [cytosol] + Riboflavin [cytosol]. riboflavin transport in via proton symport, encoded by 1585_._15_._peg_._1199.
- H+ [extracellular] + D-Alanine [extracellular] <-> H+ [cytosol] + D-Alanine [cytosol]. D-alanine transport via proton symport (EC 2.A.3.1.-), encoded by 1585_._15_._peg_._1528 or 1585_._15_._peg_._1528.
- H2O [cytosol] + ATP [cytosol] + BET [extracellular] -> ADP [cytosol] + Phosphate [cytosol] + H+ [cytosol] + BET [cytosol]. Glycine betaine transport via ABC system (EC 3.A.1.12.-), encoded by (1585_._15_._peg_._1555 and 1585_._15_._peg_._1555 and 1585_._15_._peg_._1556) or 1585_._15_._peg_._1556.
- H2O [cytosol] + ATP [cytosol] + Gly-Tyr [extracellular] -> ADP [cytosol] + Phosphate [cytosol] + H+ [cytosol] + Gly-Tyr [cytosol]. Gly-Try ABC transporters (EC 3.A.1.5.-), encoded by (1585_._15_._peg_._454 or 1585_._15_._peg_._558) or (1585_._15_._peg_._452 or 1585_._15_._peg_._560) or (1585_._15_._peg_._455 or 1585_._15_._peg_._559) or (1585_._15_._peg_._104 or 1585_._15_._peg_._105 or 1585_._15_._peg_._106 or 1585_._15_._peg_._1082 or 1585_._15_._peg_._1114 or 1585_._15_._peg_._13 or 1585_._15_._peg_._1344 or 1585_._15_._peg_._1345 or 1585_._15_._peg_._1346 or 1585_._15_._peg_._1347 or 1585_._15_._peg_._1471 or 1585_._15_._peg_._450 or 1585_._15_._peg_._451 or 1585_._15_._peg_._476 or 1585_._15_._peg_._477 or 1585_._15_._peg_._478 or 1585_._15_._peg_._562 or 1585_._15_._peg_._563 or 1585_._15_._peg_._564 or 1585_._15_._peg_._565 or 1585_._15_._peg_._567 or 1585_._15_._peg_._568 or 1585_._15_._peg_._569 or 1585_._15_._peg_._570 or 1585_._15_._peg_._623 or 1585_._15_._peg_._778 or 1585_._15_._peg_._779 or 1585_._15_._peg_._837).
- H2O [cytosol] + ATP [cytosol] + fe3 [extracellular] -> ADP [cytosol] + Phosphate [cytosol] + H+ [cytosol] + fe3 [cytosol]. ATP phosphohydrolase (ferric-ion-transporting) (EC 3.6.3.30, 7.2.2.e), no gene assigned.
- H+ [cytosol] + Na+ [extracellular] <-> H+ [extracellular] + Na+ [cytosol]. Proton sodium antiport, encoded by 1585_._15_._peg_._1328 or (1585_._15_._peg_._1328 and 1585_._15_._peg_._1907).
- Co2+ [cytosol] <-> Co2+ [extracellular]. cobalt transport in/out via permease (no H+), encoded by 1585_._15_._peg_._1797.
- H2O [cytosol] + ATP [cytosol] + ARSENOBETAINE [extracellular] -> ADP [cytosol] + Phosphate [cytosol] + H+ [cytosol] + ARSENOBETAINE [cytosol]. arsenobetaine transport in via ABC system, encoded by 1585_._15_._peg_._1555 and 1585_._15_._peg_._1555 and 1585_._15_._peg_._1556.
- H2O [cytosol] + ATP [cytosol] + L-Methionine S-oxide [extracellular] -> ADP [cytosol] + Phosphate [cytosol] + H+ [cytosol] + L-Methionine S-oxide [cytosol]. L-methionine S-oxide transport via ABC system, encoded by (1585_._15_._peg_._1889 or 1585_._15_._peg_._7) and 1585_._15_._peg_._5.
- H2O [cytosol] + ATP [cytosol] + Hg2+ [cytosol] -> ADP [cytosol] + Phosphate [cytosol] + H+ [cytosol] + Hg2+ [extracellular]. Mercury (Hg+2) ABC transporter, encoded by 1585_._15_._peg_._140 or 1585_._15_._peg_._316.
- H2O [cytosol] + ATP [cytosol] + Ala-Leu [extracellular] -> ADP [cytosol] + Phosphate [cytosol] + H+ [cytosol] + Ala-Leu [cytosol]. oligopeptide-transporting ATPase (EC 3.6.3.23, 3.A.1.5.-), encoded by (1585_._15_._peg_._454 or 1585_._15_._peg_._558) or (1585_._15_._peg_._452 or 1585_._15_._peg_._560) or (1585_._15_._peg_._455 or 1585_._15_._peg_._559) or (1585_._15_._peg_._104 or 1585_._15_._peg_._105 or 1585_._15_._peg_._106 or 1585_._15_._peg_._1082 or 1585_._15_._peg_._1114 or 1585_._15_._peg_._13 or 1585_._15_._peg_._1344 or 1585_._15_._peg_._1345 or 1585_._15_._peg_._1346 or 1585_._15_._peg_._1347 or 1585_._15_._peg_._1471 or 1585_._15_._peg_._450 or 1585_._15_._peg_._451 or 1585_._15_._peg_._476 or 1585_._15_._peg_._477 or 1585_._15_._peg_._478 or 1585_._15_._peg_._562 or 1585_._15_._peg_._563 or 1585_._15_._peg_._564 or 1585_._15_._peg_._565 or 1585_._15_._peg_._567 or 1585_._15_._peg_._568 or 1585_._15_._peg_._569 or 1585_._15_._peg_._570 or 1585_._15_._peg_._623 or 1585_._15_._peg_._778 or 1585_._15_._peg_._779 or 1585_._15_._peg_._837).
- H2O [cytosol] + ATP [cytosol] + gly-asp-L [extracellular] -> ADP [cytosol] + Phosphate [cytosol] + H+ [cytosol] + gly-asp-L [cytosol]. oligopeptide-transporting ATPase (EC 3.6.3.23), encoded by (1585_._15_._peg_._454 or 1585_._15_._peg_._558) or (1585_._15_._peg_._452 or 1585_._15_._peg_._560) or (1585_._15_._peg_._455 or 1585_._15_._peg_._559) or (1585_._15_._peg_._104 or 1585_._15_._peg_._105 or 1585_._15_._peg_._106 or 1585_._15_._peg_._1082 or 1585_._15_._peg_._1114 or 1585_._15_._peg_._13 or 1585_._15_._peg_._1344 or 1585_._15_._peg_._1345 or 1585_._15_._peg_._1346 or 1585_._15_._peg_._1347 or 1585_._15_._peg_._1471 or 1585_._15_._peg_._450 or 1585_._15_._peg_._451 or 1585_._15_._peg_._476 or 1585_._15_._peg_._477 or 1585_._15_._peg_._478 or 1585_._15_._peg_._562 or 1585_._15_._peg_._563 or 1585_._15_._peg_._564 or 1585_._15_._peg_._565 or 1585_._15_._peg_._567 or 1585_._15_._peg_._568 or 1585_._15_._peg_._569 or 1585_._15_._peg_._570 or 1585_._15_._peg_._623 or 1585_._15_._peg_._778 or 1585_._15_._peg_._779 or 1585_._15_._peg_._837).
- H+ [extracellular] + HYXN [extracellular] <-> H+ [cytosol] + HYXN [cytosol]. Hypoxanthine ion-coupled transport, encoded by 1585_._15_._peg_._1301.
- H2O [cytosol] + ATP [cytosol] + crotonobetaine [extracellular] -> ADP [cytosol] + Phosphate [cytosol] + H+ [cytosol] + crotonobetaine [cytosol]. Crotono-betaine ABC transport, encoded by 1585_._15_._peg_._1555 and 1585_._15_._peg_._1555 and 1585_._15_._peg_._1556.
- H2O [cytosol] + ATP [cytosol] + gly-pro-L [extracellular] -> ADP [cytosol] + Phosphate [cytosol] + H+ [cytosol] + gly-pro-L [cytosol]. Dipeptide transport via ABC system (gly-pro-L) (EC 3.A.1.5.-), encoded by (1585_._15_._peg_._454 or 1585_._15_._peg_._558) or (1585_._15_._peg_._452 or 1585_._15_._peg_._560) or (1585_._15_._peg_._455 or 1585_._15_._peg_._559) or (1585_._15_._peg_._104 or 1585_._15_._peg_._105 or 1585_._15_._peg_._106 or 1585_._15_._peg_._1082 or 1585_._15_._peg_._1114 or 1585_._15_._peg_._13 or 1585_._15_._peg_._1344 or 1585_._15_._peg_._1345 or 1585_._15_._peg_._1346 or 1585_._15_._peg_._1347 or 1585_._15_._peg_._1471 or 1585_._15_._peg_._450 or 1585_._15_._peg_._451 or 1585_._15_._peg_._476 or 1585_._15_._peg_._477 or 1585_._15_._peg_._478 or 1585_._15_._peg_._562 or 1585_._15_._peg_._563 or 1585_._15_._peg_._564 or 1585_._15_._peg_._565 or 1585_._15_._peg_._567 or 1585_._15_._peg_._568 or 1585_._15_._peg_._569 or 1585_._15_._peg_._570 or 1585_._15_._peg_._623 or 1585_._15_._peg_._778 or 1585_._15_._peg_._779 or 1585_._15_._peg_._837).
- H2O [cytosol] + ATP [cytosol] + Gly-Leu [extracellular] -> ADP [cytosol] + Phosphate [cytosol] + H+ [cytosol] + Gly-Leu [cytosol]. Gly-Leu ABC transporters (EC 3.A.1.5.-), encoded by (1585_._15_._peg_._454 or 1585_._15_._peg_._558) or (1585_._15_._peg_._452 or 1585_._15_._peg_._560) or (1585_._15_._peg_._455 or 1585_._15_._peg_._559) or (1585_._15_._peg_._104 or 1585_._15_._peg_._105 or 1585_._15_._peg_._106 or 1585_._15_._peg_._1082 or 1585_._15_._peg_._1114 or 1585_._15_._peg_._13 or 1585_._15_._peg_._1344 or 1585_._15_._peg_._1345 or 1585_._15_._peg_._1346 or 1585_._15_._peg_._1347 or 1585_._15_._peg_._1471 or 1585_._15_._peg_._450 or 1585_._15_._peg_._451 or 1585_._15_._peg_._476 or 1585_._15_._peg_._477 or 1585_._15_._peg_._478 or 1585_._15_._peg_._562 or 1585_._15_._peg_._563 or 1585_._15_._peg_._564 or 1585_._15_._peg_._565 or 1585_._15_._peg_._567 or 1585_._15_._peg_._568 or 1585_._15_._peg_._569 or 1585_._15_._peg_._570 or 1585_._15_._peg_._623 or 1585_._15_._peg_._778 or 1585_._15_._peg_._779 or 1585_._15_._peg_._837).
- H2O [cytosol] + ATP [cytosol] + BIOT [extracellular] -> ADP [cytosol] + Phosphate [cytosol] + H+ [cytosol] + BIOT [cytosol]. Biotin ABC transporter, encoded by 1585_._15_._peg_._1705.
- O2 [extracellular] <-> O2 [cytosol]. O2 transport via diffusion, no gene assigned.
- H2O [cytosol] + ATP [cytosol] + gly-glu-L [extracellular] -> ADP [cytosol] + Phosphate [cytosol] + H+ [cytosol] + gly-glu-L [cytosol]. Dipeptide transport via ABC system (gly-glu), encoded by (1585_._15_._peg_._454 or 1585_._15_._peg_._558) or (1585_._15_._peg_._452 or 1585_._15_._peg_._560) or (1585_._15_._peg_._455 or 1585_._15_._peg_._559) or (1585_._15_._peg_._104 or 1585_._15_._peg_._105 or 1585_._15_._peg_._106 or 1585_._15_._peg_._1082 or 1585_._15_._peg_._1114 or 1585_._15_._peg_._13 or 1585_._15_._peg_._1344 or 1585_._15_._peg_._1345 or 1585_._15_._peg_._1346 or 1585_._15_._peg_._1347 or 1585_._15_._peg_._1471 or 1585_._15_._peg_._450 or 1585_._15_._peg_._451 or 1585_._15_._peg_._476 or 1585_._15_._peg_._477 or 1585_._15_._peg_._478 or 1585_._15_._peg_._562 or 1585_._15_._peg_._563 or 1585_._15_._peg_._564 or 1585_._15_._peg_._565 or 1585_._15_._peg_._567 or 1585_._15_._peg_._568 or 1585_._15_._peg_._569 or 1585_._15_._peg_._570 or 1585_._15_._peg_._623 or 1585_._15_._peg_._778 or 1585_._15_._peg_._779 or 1585_._15_._peg_._837).
- H2O [cytosol] + ATP [cytosol] + Ala-Gln [extracellular] -> ADP [cytosol] + Phosphate [cytosol] + H+ [cytosol] + Ala-Gln [cytosol]. oligopeptide-transporting ATPase (EC 3.6.3.23, 3.A.1.5.-), encoded by (1585_._15_._peg_._454 or 1585_._15_._peg_._558) or (1585_._15_._peg_._452 or 1585_._15_._peg_._560) or (1585_._15_._peg_._455 or 1585_._15_._peg_._559) or (1585_._15_._peg_._104 or 1585_._15_._peg_._105 or 1585_._15_._peg_._106 or 1585_._15_._peg_._1082 or 1585_._15_._peg_._1114 or 1585_._15_._peg_._13 or 1585_._15_._peg_._1344 or 1585_._15_._peg_._1345 or 1585_._15_._peg_._1346 or 1585_._15_._peg_._1347 or 1585_._15_._peg_._1471 or 1585_._15_._peg_._450 or 1585_._15_._peg_._451 or 1585_._15_._peg_._476 or 1585_._15_._peg_._477 or 1585_._15_._peg_._478 or 1585_._15_._peg_._562 or 1585_._15_._peg_._563 or 1585_._15_._peg_._564 or 1585_._15_._peg_._565 or 1585_._15_._peg_._567 or 1585_._15_._peg_._568 or 1585_._15_._peg_._569 or 1585_._15_._peg_._570 or 1585_._15_._peg_._623 or 1585_._15_._peg_._778 or 1585_._15_._peg_._779 or 1585_._15_._peg_._837).
- H+ [extracellular] + Uracil [extracellular] <-> H+ [cytosol] + Uracil [cytosol]. Uracil permease (EC 2.A.40.-.-), encoded by 1585_._15_._peg_._248.
- H2O [cytosol] + ATP [cytosol] + L-Glutamine [extracellular] -> ADP [cytosol] + Phosphate [cytosol] + L-Glutamine [cytosol] + H+ [cytosol]. ATP phosphohydrolase (polar-amino-acid-importing) (EC 3.6.3.21, 7.4.2.1), encoded by 1585_._15_._peg_._1302 or 1585_._15_._peg_._277.
- H2O [cytosol] + ATP [cytosol] + met-L-ala-L [extracellular] -> ADP [cytosol] + Phosphate [cytosol] + H+ [cytosol] + met-L-ala-L [cytosol]. Dipeptide transport via ABC system (met-ala) (EC 3.A.1.5.-), encoded by (1585_._15_._peg_._454 or 1585_._15_._peg_._558) or (1585_._15_._peg_._452 or 1585_._15_._peg_._560) or (1585_._15_._peg_._455 or 1585_._15_._peg_._559) or (1585_._15_._peg_._104 or 1585_._15_._peg_._105 or 1585_._15_._peg_._106 or 1585_._15_._peg_._1082 or 1585_._15_._peg_._1114 or 1585_._15_._peg_._13 or 1585_._15_._peg_._1344 or 1585_._15_._peg_._1345 or 1585_._15_._peg_._1346 or 1585_._15_._peg_._1347 or 1585_._15_._peg_._1471 or 1585_._15_._peg_._450 or 1585_._15_._peg_._451 or 1585_._15_._peg_._476 or 1585_._15_._peg_._477 or 1585_._15_._peg_._478 or 1585_._15_._peg_._562 or 1585_._15_._peg_._563 or 1585_._15_._peg_._564 or 1585_._15_._peg_._565 or 1585_._15_._peg_._567 or 1585_._15_._peg_._568 or 1585_._15_._peg_._569 or 1585_._15_._peg_._570 or 1585_._15_._peg_._623 or 1585_._15_._peg_._778 or 1585_._15_._peg_._779 or 1585_._15_._peg_._837).
- H2O [cytosol] + ATP [cytosol] + gly-asn-L [extracellular] -> ADP [cytosol] + Phosphate [cytosol] + H+ [cytosol] + gly-asn-L [cytosol]. Dipeptide transport via ABC system (gly-asn) (EC 3.A.1.5.-), encoded by (1585_._15_._peg_._454 or 1585_._15_._peg_._558) or (1585_._15_._peg_._452 or 1585_._15_._peg_._560) or (1585_._15_._peg_._455 or 1585_._15_._peg_._559) or (1585_._15_._peg_._104 or 1585_._15_._peg_._105 or 1585_._15_._peg_._106 or 1585_._15_._peg_._1082 or 1585_._15_._peg_._1114 or 1585_._15_._peg_._13 or 1585_._15_._peg_._1344 or 1585_._15_._peg_._1345 or 1585_._15_._peg_._1346 or 1585_._15_._peg_._1347 or 1585_._15_._peg_._1471 or 1585_._15_._peg_._450 or 1585_._15_._peg_._451 or 1585_._15_._peg_._476 or 1585_._15_._peg_._477 or 1585_._15_._peg_._478 or 1585_._15_._peg_._562 or 1585_._15_._peg_._563 or 1585_._15_._peg_._564 or 1585_._15_._peg_._565 or 1585_._15_._peg_._567 or 1585_._15_._peg_._568 or 1585_._15_._peg_._569 or 1585_._15_._peg_._570 or 1585_._15_._peg_._623 or 1585_._15_._peg_._778 or 1585_._15_._peg_._779 or 1585_._15_._peg_._837).
- K+ [extracellular] <-> K+ [cytosol]. Potassium uptake (EC 1.A.1.-.-), encoded by 1585_._15_._peg_._1029.
- H2O [cytosol] + ATP [cytosol] + Ala-His [extracellular] -> ADP [cytosol] + Phosphate [cytosol] + H+ [cytosol] + Ala-His [cytosol]. oligopeptide-transporting ATPase (EC 3.6.3.23, 3.A.1.5.-), encoded by (1585_._15_._peg_._454 or 1585_._15_._peg_._558) or (1585_._15_._peg_._452 or 1585_._15_._peg_._560) or (1585_._15_._peg_._455 or 1585_._15_._peg_._559) or (1585_._15_._peg_._104 or 1585_._15_._peg_._105 or 1585_._15_._peg_._106 or 1585_._15_._peg_._1082 or 1585_._15_._peg_._1114 or 1585_._15_._peg_._13 or 1585_._15_._peg_._1344 or 1585_._15_._peg_._1345 or 1585_._15_._peg_._1346 or 1585_._15_._peg_._1347 or 1585_._15_._peg_._1471 or 1585_._15_._peg_._450 or 1585_._15_._peg_._451 or 1585_._15_._peg_._476 or 1585_._15_._peg_._477 or 1585_._15_._peg_._478 or 1585_._15_._peg_._562 or 1585_._15_._peg_._563 or 1585_._15_._peg_._564 or 1585_._15_._peg_._565 or 1585_._15_._peg_._567 or 1585_._15_._peg_._568 or 1585_._15_._peg_._569 or 1585_._15_._peg_._570 or 1585_._15_._peg_._623 or 1585_._15_._peg_._778 or 1585_._15_._peg_._779 or 1585_._15_._peg_._837).
- H2O [cytosol] + ATP [cytosol] + Thiamin [extracellular] -> ADP [cytosol] + Phosphate [cytosol] + H+ [cytosol] + Thiamin [cytosol]. thiamine transport via ABC system (EC 7.6.2.p), encoded by 1585_._15_._peg_._677 and 1585_._15_._peg_._678.
- CO2 [extracellular] <-> CO2 [cytosol]. CO2 transporter via diffusion, no gene assigned.
- H+ [extracellular] + L-Valine [extracellular] -> H+ [cytosol] + L-Valine [cytosol]. L-valine transport in via proton symport, no gene assigned.
- Menaquinone 7 [extracellular] -> Menaquinone 7 [cytosol]. Menaquinone transport, no gene assigned.
- H+ [extracellular] + Putrescine [extracellular] -> H+ [cytosol] + Putrescine [cytosol]. Transport of putrescine, extracellular, no gene assigned.
- H+ [extracellular] + ocdca [extracellular] -> H+ [cytosol] + ocdca [cytosol]. Octadecanoate transport via proton symport, no gene assigned.
- Mn2+ [extracellular] + H+ [extracellular] -> Mn2+ [cytosol] + H+ [cytosol]. manganese transport in via proton symport (EC 2.A.55.-.-), no gene assigned.
- H2O [cytosol] + ATP [cytosol] + Spermidine [extracellular] -> ADP [cytosol] + Phosphate [cytosol] + H+ [cytosol] + Spermidine [cytosol]. spermidine transport via ABC system (EC 3.6.3.31), no gene assigned.
- L-Arginine [extracellular] + H+ [extracellular] -> L-Arginine [cytosol] + H+ [cytosol]. ARGt2, no gene assigned.
- H2O [cytosol] + ATP [cytosol] + meso-2,6-Diaminopimelate [extracellular] -> ADP [cytosol] + Phosphate [cytosol] + H+ [cytosol] + meso-2,6-Diaminopimelate [cytosol]. M-diaminopimelic acid ABC transport (EC 7.4.2.-), no gene assigned.
- CoA [extracellular] -> CoA [cytosol]. CoA transporter, no gene assigned.
- H+ [extracellular] + Folate [extracellular] -> H+ [cytosol] + Folate [cytosol]. folate transport via proton simport, no gene assigned.
- L-Lysine [extracellular] + H+ [extracellular] -> L-Lysine [cytosol] + H+ [cytosol]. L-lysine reversible transport via proton symport, no gene assigned.
- H+ [extracellular] + Guanosine [extracellular] -> H+ [cytosol] + Guanosine [cytosol]. Guanosine ion-coupled transport, no gene assigned.
- 2 H+ [extracellular] + Dephospho-CoA [extracellular] -> 2 H+ [cytosol] + Dephospho-CoA [cytosol]. Dephospho-CoA transporter, no gene assigned.
- NADP [extracellular] -> NADP [cytosol]. NADP transporter, no gene assigned.
- L-Tryptophan [extracellular] + H+ [extracellular] -> L-Tryptophan [cytosol] + H+ [cytosol]. L-tryptophan transport in via proton symport (EC 2.A.3.1.-), no gene assigned.
- H2O [cytosol] + ATP [cytosol] + Heme [extracellular] -> ADP [cytosol] + Phosphate [cytosol] + Heme [cytosol] + H+ [cytosol]. Heme transport via ABC system, no gene assigned.
- Sulfate [extracellular] + H+ [extracellular] -> Sulfate [cytosol] + H+ [cytosol]. sulfate transport in via proton symport (EC 2.A.53.-.-), no gene assigned.
- H+ [extracellular] + L-Isoleucine [extracellular] -> H+ [cytosol] + L-Isoleucine [cytosol]. Branched chain amino acid:H+ symporter (Isoleucine), no gene assigned.
- Cl- [extracellular] -> Cl- [cytosol]. chlorideion transport out via diffusion, no gene assigned.
- NAD [cytosol] + 2.8 H+ [extracellular] + 2-Demethylmenaquinol 8 [cytosol] -> NADH [cytosol] + 3.8 H+ [cytosol] + 2-Demethylmenaquinone 8 [cytosol]. NADH dehydrogenase (demethylmenaquinone-8 & 2.8 protons) (EC 1.6.5.3), no gene assigned.
- Ca2+ [extracellular] + H+ [cytosol] -> Ca2+ [cytosol] + H+ [extracellular]. calcium transport in/out via proton antiporter (EC 2.A.19.-.-), no gene assigned.
- H2O [cytosol] + ATP [cytosol] + Cu2+ [extracellular] -> ADP [cytosol] + Phosphate [cytosol] + Cu2+ [cytosol] + H+ [cytosol]. Copper transport via ABC system, encoded by 1585_._15_._peg_._140 or 1585_._15_._peg_._316.
- H2O [cytosol] + ATP [cytosol] + Cu2+ [cytosol] -> ADP [cytosol] + Phosphate [cytosol] + Cu2+ [extracellular] + H+ [cytosol]. Copper-transporting ATPase (EC 3.6.3.-, 3.6.3.4, 3.A.3.-.-), encoded by 1585_._15_._peg_._140 or 1585_._15_._peg_._316.
- H2O [cytosol] + ATP [cytosol] + Mg [extracellular] -> ADP [cytosol] + Phosphate [cytosol] + H+ [cytosol] + Mg [cytosol]. Mg2+-importing ATPase (EC 3.6.3.2, 7.2.2.m), no gene assigned.
- Mg [cytosol] <-> Mg [extracellular]. magnesium transport in/out via permease (no H+) (EC 1.A.35.-.-), encoded by 1585_._15_._peg_._1797.